Pathway: RNA polymerase - Enterobacter ludwigii EN-119
KEGG pathway elg03020
Organism: Enterobacter ludwigii EN-119 (Prokaryotes > Bacteria > Enterobacteria > Enterobacter)
Derived from the reference map by orthology, which does not show that the pathway is active here.
Class: Genetic Information Processing > Transcription

Genes
* BH714_16225: DNA-directed RNA polymerase subunit beta [K03043; EC 2.7.7.6]
* BH714_16230: DNA-directed RNA polymerase subunit beta' [K03046; EC 2.7.7.6]
* BH714_13300: DNA-directed RNA polymerase subunit alpha [K03040; EC 2.7.7.6]
* BH714_15620: DNA-directed RNA polymerase subunit omega [K03060; EC 2.7.7.6]
